P3_B12 (Mvgnu/glyclact): Thiamine metabolism
Organism: an organism or community that the file does not name
3 reactions and 2 genes.
The model file names no subsystems; reactions are grouped by the subsystem or pathway that their identifiers have in BiGG, VMH, KEGG or MetaCyc, so a group may be only a fragment of its pathway.

1. Thiamin phosphatase (THMP), EC 3.1.3.2
   H2O + Thiamin monophosphate => Phosphate + Thiamin  (cytosol)

2. Thiamine diphosphokinase (TMDPK), EC 2.7.6.2
   ATP + Thiamin => AMP + H+ + Thiamine diphosphate  (cytosol)
   Genes: FGFGBCHD_01085

3. Thiaminase (TMN), EC 3.5.99.2
   H2O + Thiamin => 4-Amino-5-hydroxymethyl-2-methylpyrimidine + 4-Methyl-5-(2-hydroxyethyl)-thiazole + H+  (cytosol)
   Genes: FGFGBCHD_01038